Cardiolipin Biosynthesis CL(16:0/18:1(9Z)/18:4(6Z,9Z,12Z,15Z)/16:1(9Z)) (SMP0637115)

Organism: Rattus norvegicus
Category: Metabolite Pathway / Metabolic
Propagated by homology from SMP0206241

Description
Cardiolipin (CL) is an important component of the inner mitochondrial membrane where it constitutes about 20% of the total lipid composition. It is essential for the optimal function of numerous enzymes that are involved in mitochondrial energy metabolism (Wikipedia). Cardiolipin biosynthesis occurs mainly in the mitochondria, but there also exists an alternative synthesis route for CDP-diacylglycerol that takes place in the endoplasmic reticulum. This second route may supplement this pathway. All membrane-localized enzymes are coloured dark green in the image. First, dihydroxyacetone phosphate (or glycerone phosphate) from glycolysis is used by the cytosolic enzyme glycerol-3-phosphate dehydrogenase [NAD(+)] to synthesize sn-glycerol 3-phosphate. Second, the mitochondrial outer membrane enzyme glycerol-3-phosphate acyltransferase esterifies an acyl-group to the sn-1 position of sn-glycerol 3-phosphate to form 1-acyl-sn-glycerol 3-phosphate (lysophosphatidic acid or LPA). Third, the enzyme 1-acyl-sn-glycerol-3-phosphate acyltransferase converts LPA into phosphatidic acid (PA or 1,2-diacyl-sn-glycerol 3-phosphate) by esterifying an acyl-group to the sn-2 position of the glycerol backbone. PA is then transferred to the inner mitochondrial membrane to continue cardiolipin synthesis. Fourth, magnesium-dependent phosphatidate cytidylyltransferase catalyzes the conversion of PA into CDP-diacylglycerol. Fifth, CDP-diacylglycerol--glycerol-3-phosphate 3-phosphatidyltransferase synthesizes phosphatidylglycerophosphate (PGP). Sixth, phosphatidylglycerophosphatase and protein-tyrosine phosphatase dephosphorylates PGP to form phosphatidylglycerol (PG). Last, cardiolipin synthase catalyzes the synthesis of cardiolipin by transferring a phosphatidyl group from a second CDP-diacylglycerol to PG. It requires a divalent metal cation cofactor.

References
PMID 15057822, PMID 22673903, PMID 15489334, PMID 15632090